One subsystem of AGORA2 Escherichia coli 88 0221, a genome-scale metabolic model of Escherichia coli 88 0221, version 2.01: 205 reactions and 74 genes (part 2 of 2).

- Glycerol 3-phosphate + H+ + fa1coa,Iso-C14:0 CoA Isotetradecanoyl-CoA -> 1-isotetradecanoyl-sn-glycerol 3-phosphate (12-methyl-tridecanoyl, iso-C14) + CoA in the cytosol. isotetradecanoyl-glycerol-3-phosphate O-acyltransferase (EC 2.3.1.15), encoded by (BD07_RS00875 or WP_001272796.1) or (BD07_RS16515 and BD07_RS05845).
- 1-isotetradecanoyl-sn-glycerol 3-phosphate (12-methyl-tridecanoyl, iso-C14) + fa1coa,Iso-C14:0 CoA Isotetradecanoyl-CoA -> CoA + H+ + 1,2-diisotetradecanoyl-sn-glycerol 3-phosphate (12-methyl-tridecanoyl, iso-C14) in the cytosol. isotetradecanoyl-1-acylglycerol-3-phosphate O-acyltransferase (EC 2.3.1.51), encoded by WP_000965712.1 or BD07_RS06030.
- CTP + H+ + 1,2-diisotetradecanoyl-sn-glycerol 3-phosphate (12-methyl-tridecanoyl, iso-C14) -> CDP-1,2-diisotetradecanoylglycerol (12-methyl-tridecanoyl, iso-C14) + Diphosphate in the cytosol. isotetradecanoyl-phosphatidate cytidylyltransferase (EC 2.7.7.41), encoded by BD07_RS14635 or BD07_RS0124015 or WP_000890958.1 or WP_000922446.1.
- CDP-1,2-diisotetradecanoylglycerol (12-methyl-tridecanoyl, iso-C14) + Glycerol 3-phosphate -> CMP + H+ + Phosphatidylglycerophosphate (12-methyltridecanoyl, iso-C14) in the cytosol. isotetradecanoyl-CDPdiacylglycerolsn-glycerol-3-phosphate 3-phosphatidyltransferase (EC 2.7.8.5), encoded by WP_001160187.1 or BD07_RS11970 or BD07_RS14640.
- H2O + Phosphatidylglycerophosphate (12-methyltridecanoyl, iso-C14) -> Phosphatidylglycerol (12-methyltridecanoyl, iso-C14) + phosphate in the cytosol. isotetradecanoyl-Phosphatidylglycerophosphate phosphohydrolase (EC 3.1.3.27), encoded by (WP_000154043.1 or BD07_RS20370) or (WP_001256538.1 or BD07_RS15065).
- CDP-1,2-diisotetradecanoylglycerol (12-methyl-tridecanoyl, iso-C14) + L-serine -> CMP + H+ + Phosphatidylserine (12-methyl-tridecanoyl, iso-C14) in the cytosol. isotetradecanoyl-CDPdiacylglycerol-serine O-phosphatidyltransferase (EC 2.7.8.8), encoded by BD07_RS08010.
- H+ + Phosphatidylserine (12-methyl-tridecanoyl, iso-C14) -> CO2 + Phosphatidylethanolamine (12-methyl-tridecanoyl, iso-C14) in the cytosol. isotetradecanoyl-phosphatidylserine decarboxylase (EC 4.1.1.65), encoded by BD07_RS00205.
- Glycerol 3-phosphate + H+ + fa3coa,Iso-C15:0 CoA Isopentadecanoyl-CoA -> 1-isopentadecanoyl-sn-glycerol 3-phosphate (13-methyl-tetradecanoyl, iso-C15) + CoA in the cytosol. isopentadecanoyl-glycerol-3-phosphate O-acyltransferase (EC 2.3.1.15), encoded by (BD07_RS00875 or WP_001272796.1) or (BD07_RS05845 and BD07_RS16515).
- 1-isopentadecanoyl-sn-glycerol 3-phosphate (13-methyl-tetradecanoyl, iso-C15) + fa3coa,Iso-C15:0 CoA Isopentadecanoyl-CoA -> CoA + H+ + 1,2-diisopentadecanoyl-sn-glycerol 3-phosphate (13-methyl-tetradecanoyl, iso-C15) in the cytosol. isopentadecanoyl-1-acylglycerol-3-phosphate O-acyltransferase (EC 2.3.1.51), encoded by WP_000965712.1 or BD07_RS06030.
- CTP + H+ + 1,2-diisopentadecanoyl-sn-glycerol 3-phosphate (13-methyl-tetradecanoyl, iso-C15) -> CDP-1,2-diisopentadecanoylglycerol (13-methyl-tetradecanoyl, iso-C15) + Diphosphate in the cytosol. isopentadecanoyl-phosphatidate cytidylyltransferase (EC 2.7.7.41), encoded by WP_000890958.1 or WP_000922446.1 or BD07_RS0124015 or BD07_RS14635.
- CDP-1,2-diisopentadecanoylglycerol (13-methyl-tetradecanoyl, iso-C15) + Glycerol 3-phosphate -> CMP + H+ + Phosphatidylglycerophosphate (13-methyltetradecanoyl, iso-C15) in the cytosol. isopentadecanoyl-CDPdiacylglycerolsn-glycerol-3-phosphate 3-phosphatidyltransferase (EC 2.7.8.5), encoded by BD07_RS11970 or WP_001160187.1 or BD07_RS14640.
- H2O + Phosphatidylglycerophosphate (13-methyltetradecanoyl, iso-C15) -> Phosphatidylglycerol (13-methyltetradecanoyl, iso-C15) + phosphate in the cytosol. isopentadecanoyl-Phosphatidylglycerophosphate phosphohydrolase (EC 3.1.3.27), encoded by (BD07_RS20370 or WP_000154043.1) or (WP_001256538.1 or BD07_RS15065).
- CDP-1,2-diisopentadecanoylglycerol (13-methyl-tetradecanoyl, iso-C15) + L-serine -> CMP + H+ + Phosphatidylserine (13-methyl-tetradecanoyl, iso-C15) in the cytosol. isopentadecanoyl-CDPdiacylglycerol-serine O-phosphatidyltransferase (EC 2.7.8.8), encoded by BD07_RS08010.
- H+ + Phosphatidylserine (13-methyl-tetradecanoyl, iso-C15) -> CO2 + Phosphatidylethanolamine (13-methyl-tetradecanoyl, iso-C15) in the cytosol. isopentadecanoyl-phosphatidylserine decarboxylase (EC 4.1.1.65), encoded by BD07_RS00205.
- Glycerol 3-phosphate + H+ + fa6coa,Iso-C16:0 CoA Isohexadecanoyl-CoA -> 1-isohexadecanoyl-sn-glycerol 3-phosphate (14-methyl-pentadecanoyl, iso-C16) + CoA in the cytosol. isohexadecanoyl-glycerol-3-phosphate O-acyltransferase (EC 2.3.1.15), encoded by (WP_001272796.1 or BD07_RS00875) or (BD07_RS16515 and BD07_RS05845).
- 1-isohexadecanoyl-sn-glycerol 3-phosphate (14-methyl-pentadecanoyl, iso-C16) + fa6coa,Iso-C16:0 CoA Isohexadecanoyl-CoA -> CoA + H+ + 1,2-diisohexadecanoyl-sn-glycerol 3-phosphate (14-methyl-pentadecanoyl, iso-C16) in the cytosol. isohexadecanoyl-1-acylglycerol-3-phosphate O-acyltransferase (EC 2.3.1.51), encoded by WP_000965712.1 or BD07_RS06030.
- CTP + H+ + 1,2-diisohexadecanoyl-sn-glycerol 3-phosphate (14-methyl-pentadecanoyl, iso-C16) -> CDP-1,2-diisohexadecanoylglycerol (14-methyl-pentadecanoyl, iso-C16) + Diphosphate in the cytosol. isohexadecanoyl-phosphatidate cytidylyltransferase (EC 2.7.7.41), encoded by BD07_RS14635 or BD07_RS0124015 or WP_000922446.1 or WP_000890958.1.
- CDP-1,2-diisohexadecanoylglycerol (14-methyl-pentadecanoyl, iso-C16) + Glycerol 3-phosphate -> CMP + H+ + Phosphatidylglycerophosphate (14-methylpentadecanoyl, iso-C16) in the cytosol. isohexadecanoyl-CDPdiacylglycerolsn-glycerol-3-phosphate 3-phosphatidyltransferase (EC 2.7.8.5), encoded by WP_001160187.1 or BD07_RS11970 or BD07_RS14640.
- H2O + Phosphatidylglycerophosphate (14-methylpentadecanoyl, iso-C16) -> Phosphatidylglycerol (14-methylpentadecanoyl, iso-C16) + phosphate in the cytosol. isohexadecanoyl-Phosphatidylglycerophosphate phosphohydrolase (EC 3.1.3.27), encoded by (WP_000154043.1 or BD07_RS20370) or (BD07_RS15065 or WP_001256538.1).
- CDP-1,2-diisohexadecanoylglycerol (14-methyl-pentadecanoyl, iso-C16) + L-serine -> CMP + H+ + Phosphatidylserine (14-methyl-pentadecanoyl, iso-C16) in the cytosol. isohexadecanoyl-CDPdiacylglycerol-serine O-phosphatidyltransferase (EC 2.7.8.8), encoded by BD07_RS08010.
- H+ + Phosphatidylserine (14-methyl-pentadecanoyl, iso-C16) -> CO2 + Phosphatidylethanolamine (14-methyl-pentadecanoyl, iso-C16) in the cytosol. isohexadecanoyl-phosphatidylserine decarboxylase (EC 4.1.1.65), encoded by BD07_RS00205.
- Glycerol 3-phosphate + fa11coa, Iso-C17:0 CoA Isoheptadecanoyl-CoA -> 1-isoheptadecanoyl-sn-glycerol 3-phosphate (15-methyl-hexadecanoyl, iso-C17) + CoA in the cytosol. isoheptadecanoyl-glycerol-3-phosphate O-acyltransferase (EC 2.3.1.15), encoded by (BD07_RS00875 or WP_001272796.1) or (BD07_RS05845 and BD07_RS16515).
- 1-isoheptadecanoyl-sn-glycerol 3-phosphate (15-methyl-hexadecanoyl, iso-C17) + fa11coa, Iso-C17:0 CoA Isoheptadecanoyl-CoA -> CoA + 1,2-diisoheptadecanoyl-sn-glycerol 3-phosphate (15-methyl-hexadecanoyl, iso-C17) in the cytosol. isoheptadecanoyl-1-acylglycerol-3-phosphate O-acyltransferase (EC 2.3.1.51), encoded by BD07_RS06030 or WP_000965712.1.
- CTP + H+ + 1,2-diisoheptadecanoyl-sn-glycerol 3-phosphate (15-methyl-hexadecanoyl, iso-C17) -> CDP-1,2-diisoheptadecanoylglycerol (15-methyl-hexadecanoyl, iso-C17) + Diphosphate in the cytosol. isoheptadecanoyl-phosphatidate cytidylyltransferase (EC 2.7.7.41), encoded by BD07_RS0124015 or BD07_RS14635 or WP_000922446.1 or WP_000890958.1.
- CDP-1,2-diisoheptadecanoylglycerol (15-methyl-hexadecanoyl, iso-C17) + Glycerol 3-phosphate -> CMP + H+ + Phosphatidylglycerophosphate (15-methyl-hexadecanoyl, iso-C17) in the cytosol. isoheptadecanoyl-CDPdiacylglycerolsn-glycerol-3-phosphate 3-phosphatidyltransferase (EC 2.7.8.5), encoded by BD07_RS14640 or WP_001160187.1 or BD07_RS11970.
- H2O + Phosphatidylglycerophosphate (15-methyl-hexadecanoyl, iso-C17) -> Phosphatidylglycerol (15-methyl-hexadecanoyl, iso-C17) + phosphate in the cytosol. isoheptadecanoyl-Phosphatidylglycerophosphate phosphohydrolase (EC 3.1.3.27), encoded by (BD07_RS20370 or WP_000154043.1) or (WP_001256538.1 or BD07_RS15065).
- CDP-1,2-diisoheptadecanoylglycerol (15-methyl-hexadecanoyl, iso-C17) + L-serine -> CMP + H+ + Phosphatidylserine (15-methyl-hexadecanoyl, iso-C17) in the cytosol. isoheptadecanoyl-CDPdiacylglycerol-serine O-phosphatidyltransferase (EC 2.7.8.8), encoded by BD07_RS08010.
- H+ + Phosphatidylserine (15-methyl-hexadecanoyl, iso-C17) -> CO2 + Phosphatidylethanolamine (15-methyl-hexadecanoyl, iso-C17) in the cytosol. isoheptadecanoyl-phosphatidylserine decarboxylase (EC 4.1.1.65), encoded by BD07_RS00205.
- Glycerol 3-phosphate + NAD+ <-> Dihydroxyacetone phosphate + H+ + NADH in the cytosol. Glycerol-3-Phosphate Dehydrogenase (NAD) (EC 1.1.1.94), encoded by BD07_RS03160 or BD07_RS03160.
- Dihydroxyacetone phosphate + H2O -> glycerone + phosphate in the cytosol. Alkaline Phosphatase (EC 3.1.3.1), encoded by (BD07_RS20545 or WP_001301493.1) or (WP_000114286.1 or WP_000985542.1).
- Acyl coenzyme A + Dihydroxyacetone phosphate <-> 1-acylglycerone 3-phosphate(2-) + CoA + H+ in the cytosol. Acyl-CoA:glycerone-phosphate O-acyltransferase, encoded by WP_001122786.1 or BD07_RS01055.
- Glycerol 3-phosphate + NADP+ -> Dihydroxyacetone phosphate + H+ + NADPH in the cytosol. glycerol-3-phosphate dehydrogenase (NADP) (EC 1.1.1.94), encoded by BD07_RS03160 or BD07_RS03160.
- Glycerol 3-phosphate + Ubiquinone-8 -> Dihydroxyacetone phosphate + Ubiquinol-8 in the cytosol. glycerol-3-phosphate dehydrogenase (ubiquinone-8) (EC 1.1.99.5), encoded by WP_000448121.1.
- Glycerol 3-phosphate + Menaquinone 8 -> Dihydroxyacetone phosphate + Menaquinol 8 in the cytosol. glycerol-3-phosphate dehydrogenase (menaquinone-8) (EC 1.1.99.5), encoded by BD07_RS04235 or ((WP_000857257.1 or BD07_RS09910) and (BD07_RS09905 or WP_001209872.1)).
- 2-Demethylmenaquinone 8 + Glycerol 3-phosphate -> 2-Demethylmenaquinol 8 + Dihydroxyacetone phosphate in the cytosol. glycerol-3-phosphate dehydrogenase (demethylmenaquinone-8) (EC 1.1.99.5), encoded by BD07_RS04235 or ((WP_000857257.1 or BD07_RS09910) and (WP_001209872.1 or BD07_RS09905)).
- FAD + Glycerol 3-phosphate -> Dihydroxyacetone phosphate + FADH2 in the cytosol. glycerol 3 phosphate dehydrogenase FAD irreversible, encoded by (BD07_RS09905 or WP_001209872.1) or BD07_RS04235 or (WP_000857257.1 or BD07_RS09910) or WP_000448121.1.
- Glycerol + NADP+ <-> D-Glyceraldehyde + H+ + NADPH in the cytosol. Glycerol:NADP+ Oxidoreductase (EC 1.1.1.72), encoded by WP_001186359.1.
- CDP-1,2-ditetradecanoylglycerol + L-serine -> CMP + H+ + phosphatidylserine (ditetradecanoyl, n-C14:0) in the cytosol. Phosphatidylserine syntase (n-C14:0) (EC 2.7.8.8), encoded by BD07_RS08010.
- H+ + phosphatidylserine (ditetradecanoyl, n-C14:0) -> CO2 + phosphatidylethanolamine (ditetradecanoyl, n-C14:0) in the cytosol. Phosphatidylserine decarboxylase (n-C14:0) (EC 4.1.1.65), encoded by BD07_RS00205.
- N-Acyl-L-amino acid + H2O <-> R total + H+ + L-2-Amino acid in the cytosol. N-Acyl-L-amino-acid amidohydrolase, encoded by WP_001277793.1.
- ATP + CoA + Pimelate -> AMP + Pimeloyl-CoA + Diphosphate in the cytosol. 6-carboxyhexanoate-CoA ligase (EC 6.2.1.14), no gene assigned.
- 1,2-Diacyl-sn-glycerol (didodecanoyl, n-C12:0) + ATP -> ADP + H+ + 1,2-didodecanoyl-sn-glycerol 3-phosphate in the cytosol. diacylglycerol kinase (n-C12:0) (EC 2.7.1.107), encoded by BD07_RS00870 or WP_000002907.1 or BD07_RS17075 or WP_000024297.1.
- 1,2-Diacyl-sn-glycerol (ditetradecanoyl, n-C14:0) + ATP -> ADP + H+ + 1,2-ditetradecanoyl-sn-glycerol 3-phosphate in the cytosol. diacylglycerol kinase (n-C14:0) (EC 2.7.1.107), encoded by BD07_RS00870 or WP_000002907.1 or BD07_RS17075 or WP_000024297.1.
- 1,2-Diacyl-sn-glycerol (ditetradec-7-enoyl, n-C14:1) + ATP -> ADP + H+ + 1,2-ditetradec-7-enoyl-sn-glycerol 3-phosphate in the cytosol. diacylglycerol kinase (n-C14:1) (EC 2.7.1.107), encoded by WP_000024297.1 or BD07_RS17075 or WP_000002907.1 or BD07_RS00870.
- 1,2-Diacyl-sn-glycerol (dihexadecanoyl, n-C16:0) + ATP -> ADP + H+ + 1,2-dihexadecanoyl-sn-glycerol 3-phosphate in the cytosol. diacylglycerol kinase (n-C16:0) (EC 2.7.1.107), encoded by WP_000024297.1 or BD07_RS17075 or WP_000002907.1 or BD07_RS00870.
- 1,2-Diacyl-sn-glycerol (dihexadec-9-enoyl, n-C16:1) + ATP -> ADP + H+ + 1,2-dihexadec-9-enoyl-sn-glycerol 3-phosphate in the cytosol. diacylglycerol kinase (n-C16:1) (EC 2.7.1.107), encoded by WP_000024297.1 or BD07_RS17075 or WP_000002907.1 or BD07_RS00870.
- 1,2-Diacyl-sn-glycerol (dioctadecanoyl, n-C18:0) + ATP -> ADP + H+ + 1,2-dioctadecanoyl-sn-glycerol 3-phosphate in the cytosol. diacylglycerol kinase (n-C18:0) (EC 2.7.1.107), encoded by WP_000002907.1 or BD07_RS00870 or WP_000024297.1 or BD07_RS17075.
- 1,2-Diacyl-sn-glycerol (dioctadec-11-enoyl, n-C18:1) + ATP -> ADP + H+ + 1,2-dioctadec-11-enoyl-sn-glycerol 3-phosphate in the cytosol. diacylglycerol kinase (n-C18:1) (EC 2.7.1.107), encoded by WP_000002907.1 or BD07_RS00870 or WP_000024297.1 or BD07_RS17075.
- (2-Aminoethyl)phosphonate + CTP + H+ -> CMP-2-aminoethylphosphonate + Diphosphate in the cytosol. Ethanolamine-Phosphate Cytidylyltransferase (EC 2.7.7.14), encoded by BD07_RS19365.
- sn-Glycero-3-phosphocholine + H2O -> Choline + Glycerol 3-phosphate + H+ in the cytosol. Glycerophosphodiester Phosphodiesterase (Glycerophosphocholine) (EC 3.1.4.2, 3.1.4.46), encoded by (WP_000073575.1 or BD07_RS04115 or WP_000779084.1) or BD07_RS09920.
- Choline + NADP+ <-> betaine aldehyde + H+ + NADPH in the cytosol. Choline dehydrogenase (NADP), encoded by BD07_RS15580 or BD07_RS14290 or BD07_RS03250 or BD07_RS20805 or BD07_RS23145.
- cholesterol + Phosphatidylcholine -> lysophosphatidylcholine + cholesterol ester in the cytosol. Phosphatidylcholine:Sterol O-Acyltransferase (EC 2.3.1.43), encoded by WP_000118816.1 or BD07_RS18460.
- 2-Acyl-Sn-Glycero-3-Phosphocholine <-> lysophosphatidylcholine in the cytosol. Lysolecithin 2,3-acylmutase, encoded by BD07_RS05285 or WP_000071140.1.
- 1,2-Dianteisoheptadecanoyl-sn-glycerol + ATP -> ADP + H+ + 1,2-dianteisoheptadecanoyl-sn-glycerol 3-phosphate (14-methyl-hexadecanoyl, anteiso-C17) in the cytosol. anteisoheptadecanoyl-Diacylglycerol kinase (EC 2.7.1.107), encoded by BD07_RS00870 or WP_000002907.1 or BD07_RS17075 or WP_000024297.1.
- 1,2-Dianteisopentadecanoyl-sn-glycerol + ATP -> ADP + H+ + 1,2-dianteisopentadecanoyl-sn-glycerol 3-phosphate (12-methyl-tetradecanoyl, anteiso-C15) in the cytosol. anteisopentadecanoyl-Diacylglycerol kinase (EC 2.7.1.107), encoded by BD07_RS00870 or WP_000002907.1 or BD07_RS17075 or WP_000024297.1.
- 1,2-Diisoheptadecanoyl-sn-glycerol + ATP -> ADP + H+ + 1,2-diisoheptadecanoyl-sn-glycerol 3-phosphate (15-methyl-hexadecanoyl, iso-C17) in the cytosol. isoheptadecanoyl-Diacylglycerol kinase (EC 2.7.1.107), encoded by WP_000002907.1 or BD07_RS00870 or WP_000024297.1 or BD07_RS17075.
- 1,2-Diisohexadecanoyl-sn-glycerol + ATP -> ADP + H+ + 1,2-diisohexadecanoyl-sn-glycerol 3-phosphate (14-methyl-pentadecanoyl, iso-C16) in the cytosol. isohexadecanoyl-Diacylglycerol kinase (EC 2.7.1.107), encoded by WP_000002907.1 or BD07_RS00870 or WP_000024297.1 or BD07_RS17075.
- 1,2-Diisopentadecanoyl-sn-glycerol + ATP -> ADP + H+ + 1,2-diisopentadecanoyl-sn-glycerol 3-phosphate (13-methyl-tetradecanoyl, iso-C15) in the cytosol. isopentadecanoyl-Diacylglycerol kinase (EC 2.7.1.107), encoded by WP_000002907.1 or BD07_RS00870 or WP_000024297.1 or BD07_RS17075.
- 1,2-Diisotetradecanoyl-sn-glycerol + ATP -> ADP + H+ + 1,2-diisotetradecanoyl-sn-glycerol 3-phosphate (12-methyl-tridecanoyl, iso-C14) in the cytosol. isotetradecanoyl-Diacylglycerol kinase (EC 2.7.1.107), encoded by BD07_RS17075 or WP_000024297.1 or BD07_RS00870 or WP_000002907.1.
- 1-Acyl-sn-glycero-3-phosphoethanolamine (n-C12:0) + H2O -> laurate + sn-Glycero-3-phosphoethanolamine + H+ in the cytosol. Lysophospholipase L1 (2-acylglycerophosphoethanolamine, n-C12:0) (EC 3.1.1.5), encoded by WP_000487652.1 or BD07_RS01955.
- sn-Glycero-3-phosphoethanolamine + H2O -> Ethanolamine + Glycerol 3-phosphate + H+ in the cytosol. Glycerophosphodiester phosphodiesterase (Glycerophosphoethanolamine) (EC 3.1.4.46), encoded by (BD07_RS04115 or WP_000779084.1 or WP_000073575.1) or BD07_RS09920.
- 1-Acyl-sn-glycero-3-phosphoethanolamine (n-C14:0) + H2O -> sn-Glycero-3-phosphoethanolamine + H+ + tetradecanoate (n-C14:0) in the cytosol. Lysophospholipase L1 (2-acylglycerophosphoethanolamine, n-C14:0) (EC 3.1.1.5), encoded by BD07_RS01955 or WP_000487652.1.
- 1-Acyl-sn-glycero-3-phosphoethanolamine (n-C14:1) + H2O -> sn-Glycero-3-phosphoethanolamine + H+ + tetradecenoate (n-C14:1) in the cytosol. Lysophospholipase L1 (2-acylglycerophosphoethanolamine, n-C14:1) (EC 3.1.1.5), encoded by BD07_RS01955 or WP_000487652.1.
- 1-Acyl-sn-glycero-3-phosphoethanolamine (n-C16:0) + H2O -> sn-Glycero-3-phosphoethanolamine + H+ + Hexadecanoate (n-C16:0) in the cytosol. Lysophospholipase L1 (2-acylglycerophosphoethanolamine, n-C16:0) (EC 3.1.1.5), encoded by BD07_RS01955 or WP_000487652.1.
- 1-Acyl-sn-glycero-3-phosphoethanolamine (n-C16:1) + H2O -> sn-Glycero-3-phosphoethanolamine + H+ + Hexadecenoate (n-C16:1) in the cytosol. Lysophospholipase L1 (2-acylglycerophosphoethanolamine, n-C16:1) (EC 3.1.1.5), encoded by WP_000487652.1 or BD07_RS01955.
- 1-Acyl-sn-glycero-3-phosphoethanolamine (n-C18:0) + H2O -> sn-Glycero-3-phosphoethanolamine + H+ + octadecanoate (n-C18:0) in the cytosol. Lysophospholipase L1 (2-acylglycerophosphoethanolamine, n-C18:0) (EC 3.1.1.5), encoded by BD07_RS01955 or WP_000487652.1.
- 1-Acyl-sn-glycero-3-phosphoethanolamine (n-C18:1) + H2O -> sn-Glycero-3-phosphoethanolamine + H+ + octadecenoate (n-C18:1) in the cytosol. Lysophospholipase L1 (2-acylglycerophosphoethanolamine, n-C18:1) (EC 3.1.1.5), encoded by BD07_RS01955 or WP_000487652.1.
- 1-Acyl-sn-glycero-3-phosphoglycerol (n-C12:0) + H2O -> laurate + Glycerophosphoglycerol + H+ in the cytosol. Lysophospholipase L1 (2-acylglycerophosphoglycerol, n-C12:0) (EC 3.1.1.5), encoded by WP_000487652.1 or BD07_RS01955.
- Glycerophosphoglycerol + H2O -> Glycerol 3-phosphate + Glycerol + H+ in the cytosol. Glycerophosphodiester phosphodiesterase (Glycerophosphoglycerol) (EC 3.1.4.46), encoded by (WP_000779084.1 or BD07_RS04115 or WP_000073575.1) or BD07_RS09920.
- 1-Acyl-sn-glycero-3-phosphoglycerol (n-C14:0) + H2O -> Glycerophosphoglycerol + H+ + tetradecanoate (n-C14:0) in the cytosol. Lysophospholipase L1 (2-acylglycerophosphoglycerol, n-C14:0) (EC 3.1.1.5), encoded by WP_000487652.1 or BD07_RS01955.
- 1-Acyl-sn-glycero-3-phosphoglycerol (n-C14:1) + H2O -> Glycerophosphoglycerol + H+ + tetradecenoate (n-C14:1) in the cytosol. Lysophospholipase L1 (2-acylglycerophosphoglycerol, n-C14:1) (EC 3.1.1.5), encoded by BD07_RS01955 or WP_000487652.1.
- 1-Acyl-sn-glycero-3-phosphoglycerol (n-C16:0) + H2O -> Glycerophosphoglycerol + H+ + Hexadecanoate (n-C16:0) in the cytosol. Lysophospholipase L1 (2-acylglycerophosphoglycerol, n-C16:0) (EC 3.1.1.5), encoded by WP_000487652.1 or BD07_RS01955.
- 1-Acyl-sn-glycero-3-phosphoglycerol (n-C16:1) + H2O -> Glycerophosphoglycerol + H+ + Hexadecenoate (n-C16:1) in the cytosol. Lysophospholipase L1 (2-acylglycerophosphoglycerol, n-C16:1) (EC 3.1.1.5), encoded by BD07_RS01955 or WP_000487652.1.
- 1-Acyl-sn-glycero-3-phosphoglycerol (n-C18:0) + H2O -> Glycerophosphoglycerol + H+ + octadecanoate (n-C18:0) in the cytosol. Lysophospholipase L1 (2-acylglycerophosphoglycerol, n-C18:0) (EC 3.1.1.5), encoded by BD07_RS01955 or WP_000487652.1.
- 1-Acyl-sn-glycero-3-phosphoglycerol (n-C18:1) + H2O -> Glycerophosphoglycerol + H+ + octadecenoate (n-C18:1) in the cytosol. Lysophospholipase L1 (2-acylglycerophosphoglycerol, n-C18:1) (EC 3.1.1.5), encoded by BD07_RS01955 or WP_000487652.1.
- 2-dodecanoyl-sn-glycerol 3-phosphate + H2O -> laurate + Glycerol 3-phosphate + 2 H+ in the cytosol. Lysophospholipase L2 (2-acylglycerophosphotidate, n-C12:0) (EC 3.1.1.5), encoded by BD07_RS01955 or WP_000487652.1.
- 2-tetradecanoyl-sn-glycerol 3-phosphate + H2O -> Glycerol 3-phosphate + 2 H+ + tetradecanoate (n-C14:0) in the cytosol. Lysophospholipase L2 (2-acylglycerophosphotidate, n-C14:0) (EC 3.1.1.5), encoded by WP_000487652.1 or BD07_RS01955.
- 2-tetradec-7-enoyl-sn-glycerol 3-phosphate + H2O -> Glycerol 3-phosphate + 2 H+ + tetradecenoate (n-C14:1) in the cytosol. Lysophospholipase L2 (2-acylglycerophosphotidate, n-C14:1) (EC 3.1.1.5), encoded by BD07_RS01955 or WP_000487652.1.
- 2-hexadecanoyl-sn-glycerol 3-phosphate + H2O -> Glycerol 3-phosphate + 2 H+ + Hexadecanoate (n-C16:0) in the cytosol. Lysophospholipase L2 (2-acylglycerophosphotidate, n-C16:0) (EC 3.1.1.5), encoded by WP_000487652.1 or BD07_RS01955.
- 2-hexadec-9-enoyl-sn-glycerol 3-phosphate + H2O -> Glycerol 3-phosphate + 2 H+ + Hexadecenoate (n-C16:1) in the cytosol. Lysophospholipase L2 (2-acylglycerophosphotidate, n-C16:1) (EC 3.1.1.5), encoded by WP_000487652.1 or BD07_RS01955.
- 2-octadecanoyl-sn-glycerol 3-phosphate + H2O -> Glycerol 3-phosphate + 2 H+ + octadecanoate (n-C18:0) in the cytosol. Lysophospholipase L2 (2-acylglycerophosphotidate, n-C18:0) (EC 3.1.1.5), encoded by BD07_RS01955 or WP_000487652.1.
- 2-octadec-11-enoyl-sn-glycerol 3-phosphate + H2O -> Glycerol 3-phosphate + 2 H+ + octadecenoate (n-C18:1) in the cytosol. Lysophospholipase L2 (2-acylglycerophosphotidate, n-C18:1) (EC 3.1.1.5), encoded by WP_000487652.1 or BD07_RS01955.
- 2-Acyl-sn-glycero-3-phosphoethanolamine (n-C12:0) + H2O -> laurate + sn-Glycero-3-phosphoethanolamine + H+ in the cytosol. Lysophospholipase L2 (2-acylglycerophosphoethanolamine, n-C12:0) (EC 3.1.1.5), encoded by BD07_RS01955 or WP_000487652.1.
- 2-Acyl-sn-glycero-3-phosphoethanolamine (n-C14:0) + H2O -> sn-Glycero-3-phosphoethanolamine + H+ + tetradecanoate (n-C14:0) in the cytosol. Lysophospholipase L2 (2-acylglycerophosphoethanolamine, n-C14:0) (EC 3.1.1.5), encoded by BD07_RS01955 or WP_000487652.1.
- 2-Acyl-sn-glycero-3-phosphoethanolamine (n-C14:1) + H2O -> sn-Glycero-3-phosphoethanolamine + H+ + tetradecenoate (n-C14:1) in the cytosol. Lysophospholipase L2 (2-acylglycerophosphoethanolamine, n-C14:1) (EC 3.1.1.5), encoded by BD07_RS01955 or WP_000487652.1.
- 2-Acyl-sn-glycero-3-phosphoethanolamine (n-C16:0) + H2O -> sn-Glycero-3-phosphoethanolamine + H+ + Hexadecanoate (n-C16:0) in the cytosol. Lysophospholipase L2 (2-acylglycerophosphoethanolamine, n-C16:0) (EC 3.1.1.5), encoded by WP_000487652.1 or BD07_RS01955.
- 2-Acyl-sn-glycero-3-phosphoethanolamine (n-C16:1) + H2O -> sn-Glycero-3-phosphoethanolamine + H+ + Hexadecenoate (n-C16:1) in the cytosol. Lysophospholipase L2 (2-acylglycerophosphoethanolamine, n-C16:1) (EC 3.1.1.5), encoded by WP_000487652.1 or BD07_RS01955.
- 2-Acyl-sn-glycero-3-phosphoethanolamine (n-C18:0) + H2O -> sn-Glycero-3-phosphoethanolamine + H+ + octadecanoate (n-C18:0) in the cytosol. Lysophospholipase L2 (2-acylglycerophosphoethanolamine, n-C18:0) (EC 3.1.1.5), encoded by WP_000487652.1 or BD07_RS01955.
- 2-Acyl-sn-glycero-3-phosphoethanolamine (n-C18:1) + H2O -> sn-Glycero-3-phosphoethanolamine + H+ + octadecenoate (n-C18:1) in the cytosol. Lysophospholipase L2 (2-acylglycerophosphoethanolamine, n-C18:1) (EC 3.1.1.5), encoded by BD07_RS01955 or WP_000487652.1.
- 2-Acyl-sn-glycero-3-phosphoglycerol (n-C12:0) + H2O -> laurate + Glycerophosphoglycerol + H+ in the cytosol. Lysophospholipase L2 (2-acylglycerophosphoglycerol, n-C12:0) (EC 3.1.1.5), encoded by WP_000487652.1 or BD07_RS01955.
- 2-Acyl-sn-glycero-3-phosphoglycerol (n-C14:0) + H2O -> Glycerophosphoglycerol + H+ + tetradecanoate (n-C14:0) in the cytosol. Lysophospholipase L2 (2-acylglycerophosphoglycerol, n-C14:0) (EC 3.1.1.5), encoded by BD07_RS01955 or WP_000487652.1.
- 2-Acyl-sn-glycero-3-phosphoglycerol (n-C14:1) + H2O -> Glycerophosphoglycerol + H+ + tetradecenoate (n-C14:1) in the cytosol. Lysophospholipase L2 (2-acylglycerophosphoglycerol, n-C14:1) (EC 3.1.1.5), encoded by BD07_RS01955 or WP_000487652.1.
- 2-Acyl-sn-glycero-3-phosphoglycerol (n-C16:0) + H2O -> Glycerophosphoglycerol + H+ + Hexadecanoate (n-C16:0) in the cytosol. Lysophospholipase L2 (2-acylglycerophosphoglycerol, n-C16:0) (EC 3.1.1.5), encoded by BD07_RS01955 or WP_000487652.1.
- 2-Acyl-sn-glycero-3-phosphoglycerol (n-C16:1) + H2O -> Glycerophosphoglycerol + H+ + Hexadecenoate (n-C16:1) in the cytosol. Lysophospholipase L2 (2-acylglycerophosphoglycerol, n-C16:1) (EC 3.1.1.5), encoded by WP_000487652.1 or BD07_RS01955.
- 2-Acyl-sn-glycero-3-phosphoglycerol (n-C18:0) + H2O -> Glycerophosphoglycerol + H+ + octadecanoate (n-C18:0) in the cytosol. Lysophospholipase L2 (2-acylglycerophosphoglycerol, n-C18:0) (EC 3.1.1.5), encoded by BD07_RS01955 or WP_000487652.1.
- 2-Acyl-sn-glycero-3-phosphoglycerol (n-C18:1) + H2O -> Glycerophosphoglycerol + H+ + octadecenoate (n-C18:1) in the cytosol. Lysophospholipase L2 (2-acylglycerophosphoglycerol, n-C18:1) (EC 3.1.1.5), encoded by WP_000487652.1 or BD07_RS01955.
- H2O + Serine phosphoethanolamine <-> O-phosphonatoethanaminium(1-) + H+ + L-serine in the cytosol. Serine-phosphoethanolamine ethanolaminephosphohydrolase, encoded by BD07_RS05945.
- CTP + O-phosphonatoethanaminium(1-) + H+ -> CDP-ethanolamine(1-) + Diphosphate in the cytosol. Phosphoethanolamine Cytidyltransferase (EC 2.7.7.14), encoded by BD07_RS19365.
- 1-alkyl 2-acylglycerol + CDP-ethanolamine(1-) + H+ -> 1-alkyl 2-acylglycerol 3-phosphoethanolamine + CMP + H2O in the cytosol. Alkyl Acylglycerol Phosphoethanolamine Transferase, encoded by BD07_RS22165 or WP_000964134.1.
- S-Adenosyl-L-methionine + O-phosphonatoethanaminium(1-) <-> N-methylethanolaminium phosphate(1-) + S-Adenosyl-L-homocysteine + H+ in the cytosol. S-Adenosyl-L-Methionine:Ethanolamine-Phosphate N-Methyltransferase (EC 2.1.1.103), encoded by WP_000139115.1.
- N-methylethanolaminium phosphate(1-) + CTP + H+ <-> CDP-N-methylethanolamine + Diphosphate in the cytosol. CTP:N-methylethanolamine-phosphate cytidylyltransferase, encoded by BD07_RS07405 or WP_000246158.1.

Subsystem: Glycerophospholipid metabolism